# Nucleotide excision repair - Microbacterium sp. BH-3-3-3
KEGG pathway mih03420
Organism: Microbacterium sp. BH-3-3-3 (Prokaryotes > Bacteria > Actinomycetota > Microbacterium)
Genes are placed on KEGG's reference pathway by orthology. The organism may not use every step.
Class: Genetic Information Processing > Replication and repair

Nucleotide excision repair (NER) is a mechanism to recognize and repair bulky DNA damage caused by compounds, environmental carcinogens, and exposure to UV-light. In humans hereditary defects in the NER pathway are linked to at least three diseases: xeroderma pigmentosum (XP), Cockayne syndrome (CS), and trichothiodystrophy (TTD). The repair of damaged DNA involves at least 30 polypeptides within two different sub-pathways of NER known as transcription-coupled repair (TCR-NER) and global genome repair (GGR-NER). TCR refers to the expedited repair of lesions located in the actively transcribed strand of genes by RNA polymerase II (RNAP II). In GGR-NER the first step of damage recognition involves XPC-hHR23B complex together with XPE complex (in prokaryotes, uvrAB complex). The following steps of GGR-NER and TCR-NER are similar.

Genes:
  BJP65_15025: transcription-repair coupling factor [K03723; EC 5.6.2.4]
  BJP65_02225: excinuclease ABC subunit A [K03701]
  BJP65_02245: excinuclease ABC subunit B [K03702]
  BJP65_02220: excinuclease ABC subunit C [K03703]
  BJP65_05565: ATP-dependent DNA helicase PcrA [K03657; EC 5.6.2.4]
  BJP65_15535: ATP-dependent DNA helicase [K03657; EC 5.6.2.4]
  BJP65_15550: ATP-dependent DNA helicase [K03657; EC 5.6.2.4]
  BJP65_01675: DNA polymerase I [K02335; EC 2.7.7.7]
  BJP65_14125: helicase [K10843; EC 5.6.2.4]
